One subsystem of Path2Models BMID000000141486, a genome-scale metabolic model of Methanothermobacter marburgensis (strain DSM 2133 / 14651 / NBRC 100331 / OCM 82 / Marburg): 12 reactions and 11 genes.
The model assigns no subsystems; reactions are grouped by the KEGG pathway of their KEGG reaction, so a group may be only a fragment of its pathway. Arrows are two-way because the pipeline did not curate directions.

1. D-fructose-1,6-bisphosphate D-glyceraldehyde-3-phosphate-lyase (glycerone-phosphate-forming), EC 4.1.2.13
   D-fructofuranose 1,6-bisphosphate(4-) ⇌ D-glyceraldehyde 3-phosphate + glycerone phosphate  (intracellular)
   Genes: fbp [MTBMA_c02650] or MTBMA_RS04700 [MTBMA_c09600]
   KEGG R01068, R01070

2. 2-deoxy-D-ribose-5-phosphate acetaldehyde-lyase (D-glyceraldehyde-3-phosphate-forming), EC 4.1.2.4
   D-glyceraldehyde 3-phosphate + acetaldehyde ⇌ 2-deoxy-D-ribofuranose 5-phosphate(2-)  (intracellular)
   Genes: deoC [MTBMA_c12150]
   KEGG R01066

3. R02750, EC 2.7.1.15
   H(+) + 2-deoxy-D-ribofuranose 5-phosphate(2-) + ADP ⇌ ATP + Deoxyribose  (intracellular)
   Genes: MTBMA_RS02035 [MTBMA_c04110] or MTBMA_RS03945 [MTBMA_c08030]
   KEGG R02750

4. D-Fructose-1,6-bisphosphate 1-phosphohydrolase, EC 3.1.3.11
   H2O + D-fructofuranose 1,6-bisphosphate(4-) ⇌ beta-D-fructofuranose 6-phosphate(2-) + phosphate  (intracellular)
   Genes: fbp [MTBMA_c02650]
   KEGG R00762, R04780

5. D-arabino-hex-3-ulose-6-phosphate isomerase, EC 5.3.1.27
   beta-D-fructofuranose 6-phosphate(2-) ⇌ D-arabino-hex-3-ulose 6-phosphate(2-)  (intracellular)
   Genes: hxlB [MTBMA_c01320] or hxlB [MTBMA_c06990]
   KEGG R05339, R09780

6. D-arabino-hex-3-ulose-6-phosphate formaldehyde-lyase (D-ribulose-5-phosphate-forming), EC 4.1.2.-, 4.1.2.43
   D-ribulose 5-phosphate(2-) + formaldehyde ⇌ D-arabino-hex-3-ulose 6-phosphate(2-)  (intracellular)
   Genes: MTBMA_RS00285 [MTBMA_c00570] or MTBMA_RS06255 [MTBMA_c12830]
   KEGG R05338

7. ATP:D-fructose-6-phosphate 1-phosphotransferase, EC 2.7.1.11
   H(+) + D-fructofuranose 1,6-bisphosphate(4-) + ADP ⇌ ATP + beta-D-fructofuranose 6-phosphate(2-)  (intracellular)
   Genes: fbp [MTBMA_c02650]
   KEGG R00756, R04779

8. ADP:D-fructose-6-phosphate 1-phosphotransferase, EC 2.7.1.146
   H(+) + AMP + D-fructofuranose 1,6-bisphosphate(4-) ⇌ ADP + beta-D-fructofuranose 6-phosphate(2-)  (intracellular)
   Genes: fbp [MTBMA_c02650]
   KEGG R05805, R09084

9. ATP:D-ribose-5-phosphate diphosphotransferase, EC 2.7.6.1
   H(+) + AMP + 5-phosphoribosyl diphosphate ⇌ ATP + D-ribose 5-phosphate  (intracellular)
   Genes: MTBMA_RS05755 [MTBMA_c11800]
   KEGG R01049

10. ATP:D-ribose 5-phosphotransferase, EC 2.7.1.15
   H(+) + ADP + D-ribose 5-phosphate ⇌ ATP + beta-D-ribose  (intracellular)
   Genes: MTBMA_RS02035 [MTBMA_c04110] or MTBMA_RS03945 [MTBMA_c08030]
   KEGG R01051

11. D-ribose-5-phosphate aldose-ketose-isomerase, EC 5.3.1.20, 5.3.1.6
   D-ribulose 5-phosphate(2-) ⇌ D-ribose 5-phosphate  (intracellular)
   Genes: rpiA [MTBMA_c09880]
   KEGG R01056

12. D-Ribose 1,5-phosphomutase, EC 5.4.2.2, 5.4.2.7
   alpha-D-ribose 1-phosphate(2-) ⇌ D-ribose 5-phosphate  (intracellular)
   Genes: glmM [MTBMA_c01700]
   KEGG R01057

Genes: fbp, MTBMA_RS04700, MTBMA_RS02035, MTBMA_RS03945, deoC, MTBMA_RS05755, rpiA, glmM, MTBMA_RS00285, MTBMA_RS06255, hxlB

Subsystem: Pentose phosphate pathway